De Novo Triacylglycerol Biosynthesis TG(18:0/18:3(6Z,9Z,12Z)/22:2(13Z,16Z)) (SMP0089918, PW090938)

Organism: Rattus norvegicus
Category: Metabolite Pathway / Metabolic
Propagated by homology from SMP0018615

Summary
A triglyceride (TG, triacylglycerol, TAG, or triacylglyceride) is an ester derived from glycerol and three fatty acids. Triglycerides are the main constituents of body fat in humans and other animals, as well as vegetable fat. They are also present in the blood to enable the bidirectional transference of adipose fat and blood glucose from the liver, and are a major component of human skin oils (Wikipedia). De novo biosynthesis of triglycerides is also known as the phosphatidic acid pathway, and it is mainly associated with the liver and adipose tissue. All membrane-localized enzymes are coloured dark green in the image. First, dihydroxyacetone phosphate (or glycerone phosphate) from glycolysis is used by the cytosolic enzyme glycerol-3-phosphate dehydrogenase [NAD(+)] to synthesize sn-glycerol 3-phosphate. Second, the mitochondrial outer membrane enzyme glycerol-3-phosphate acyltransferase esterifies an acyl-group to the sn-1 position of sn-glycerol 3-phosphate to form 1-acyl-sn-glycerol 3-phosphate (lysophosphatidic acid or LPA). The next three steps are localized to the endoplasmic reticulum membrane. The enzyme 1-acyl-sn-glycerol-3-phosphate acyltransferase converts LPA into phosphatidic acid (1,2-diacyl-sn-glycerol 3-phosphate) by esterifying an acyl-group to the sn-2 position of the glycerol backbone. Next, magnesium-dependent phosphatidate phosphatase catalyzes the conversion of phosphatidic acid into diacylglycerol. Last, the enzyme diacylglycerol O-acyltransferase synthesizes triacylglycerol from diacylglycerol and a fatty acyl-CoA.

Reactions and transport
1. NADH + Dihydroxyacetone phosphate + Hydrogen Ion => NAD + Glycerol 3-phosphate; enzyme: Glycerol-3-phosphate dehydrogenase [NAD(+)], cytoplasmic (Gpd1l)
2. Stearoyl-CoA + Glycerol 3-phosphate => Coenzyme A + LPA(18:0/0:0); enzyme: Glycerol-3-phosphate acyltransferase 2, mitochondrial (Gpat2)
3. Transport: LPA(18:0/0:0) [Mitochondrial Outer Membrane] => LPA(18:0/0:0) [Endoplasmic Reticulum Membrane]
4. LPA(18:0/0:0) + gamma-Linolenoyl-CoA => Coenzyme A + PA(18:0/18:3(6Z,9Z,12Z)); enzyme: 1-acylglycerol-3-phosphate O-acyltransferase 1
5. PA(18:0/18:3(6Z,9Z,12Z)) + Water => DG(18:0/18:3(6Z,9Z,12Z)/0:0) + Phosphate; enzyme: Lipin 2
6. DG(18:0/18:3(6Z,9Z,12Z)/0:0) + Docosadienoyl-CoA => Coenzyme A + TG(18:0/18:3(6Z,9Z,12Z)/22:2(13Z,16Z)); enzyme: Diacylglycerol O-acyltransferase (Dgat1)

Linked pathways
Glycolysis via Dihydroxyacetone phosphate

Proteins
Glycerol-3-phosphate dehydrogenase [NAD(+)] (Gpd1l, D3ZAP9); Glycerol-3-phosphate acyltransferase 2, mitochondrial (Gpat2, D3ZI76); 1-acylglycerol-3-phosphate O-acyltransferase 1; Lipin 2; Diacylglycerol O-acyltransferase 1 (Dgat1, Q9ERM3)

Metabolites
Coenzyme A; DG(18:0/18:3(6Z,9Z,12Z)/0:0); Dihydroxyacetone phosphate; Docosadienoyl-CoA; Glycerol 3-phosphate; Hydrogen Ion; LPA(18:0/0:0); NAD; NADH; PA(18:0/18:3(6Z,9Z,12Z)); Phosphate; Stearoyl-CoA; TG(18:0/18:3(6Z,9Z,12Z)/22:2(13Z,16Z)); Water; gamma-Linolenoyl-CoA

References
PMID 15057822, PMID 22673903